One subsystem of Lactobacillus plantarum strain SRCM101060 (Tjmoutinho/Lactobacillus), a genome-scale metabolic model of Lactiplantibacillus plantarum: 7 reactions and 7 genes.
The model file names no subsystems; reactions are grouped by the subsystem or pathway that their identifiers have in BiGG, VMH, KEGG or MetaCyc, so a group may be only a fragment of its pathway.

reaction | equation | compartment | EC | gene rule | PMID
(R)-Glycerate:NAD+ oxidoreductase | NAD + Glycerate <-> NADH + H+ + Tartronate semialdehyde | cytosol | 1.1.1.60 | 1590_._268_._peg_._2304 or 1590_._268_._peg_._2304 | -
(R)-Glycerate:NADP+ oxidoreductase | NADP + Glycerate <-> NADPH + H+ + Tartronate semialdehyde | cytosol | 1.1.1.60 | 1590_._268_._peg_._2304 or 1590_._268_._peg_._2304 | -
(R,R)-tartrate hydro-lyase (oxaloacetate-forming) | Tartrate -> H2O + Oxaloacetate | cytosol | 4.2.1.32 | 1590_._268_._peg_._3172 or 1590_._268_._peg_._3173 | -
Glycolate:NADP+ oxidoreductase | NADP + Glycolate <-> NADPH + Glyoxalate + H+ | cytosol | 1.1.1.26, 1.1.1.79 | 1590_._268_._peg_._928 and 1590_._268_._peg_._928 | -
Glycolate:NAD+ oxidoreductase | NAD + Glycolate <-> NADH + Glyoxalate + H+ | cytosol | 1.1.1.26, 1.1.1.29, 1.1.99.14 | (1590_._268_._peg_._928 and 1590_._268_._peg_._928) or 1590_._268_._peg_._928 | -
glycine synthase | NAD + Glycine + Tetrahydrofolate <-> NADH + CO2 + NH3 + 5-10-Methylenetetrahydrofolate | cytosol | 1.4.4.2, 1.8.1.4, 2.1.2.10 | 1590_._268_._peg_._1814 | -
hydroxypyruvate carboxy-lyase (glycolaldehyde-forming) | H+ + Hydroxypyruvate <-> CO2 + Glycolaldehyde | cytosol | 4.1.1.40 | 1590_._268_._peg_._2901 or 1590_._268_._peg_._445 | -

Subsystem: Glyoxylate and dicarboxylate metabolism